Transport, extracellular in Staphylococcus aureus subsp aureus 21262 (part 2 of 2)
Subsystem of AGORA2 Staphylococcus aureus subsp aureus 21262, a genome-scale metabolic model of Staphylococcus aureus subsp aureus 21262, version 2.01. It holds 184 reactions and 150 genes.

87. Glycyl-L-proline transport via ABC system
   ATP [cytosol] + Glycylproline [extracellular space] + H2O [cytosol] -> ADP [cytosol] + Glycylproline [cytosol] + H+ [cytosol] + phosphate [cytosol]
   Genes: (SA21262_RS08605 or SA21262_RS08625) or (SA21262_RS08595 or SA21262_RS08635) or (SA21262_RS08600 or SA21262_RS08620) or SA21262_RS08695 or (SA21262_RS08615 or SA21262_RS06065 or SA21262_RS08610)

88. Glycyl-L-tyrosine transport via ABC system
   ATP [cytosol] + Glycyl-L-tyrosine [extracellular space] + H2O [cytosol] -> ADP [cytosol] + Glycyl-L-tyrosine [cytosol] + H+ [cytosol] + phosphate [cytosol]
   Genes: (SA21262_RS08625 or SA21262_RS08605) or (SA21262_RS08635 or SA21262_RS08595) or (SA21262_RS08600 or SA21262_RS08620) or SA21262_RS08695 or (SA21262_RS06065 or SA21262_RS08615 or SA21262_RS08610)

89. Glycine Reversible Transport via Proton Symport
   Glycine [extracellular space] + H+ [extracellular space] <-> Glycine [cytosol] + H+ [cytosol]
   Genes: 904745.3.1355_7.peg or 904745.3.885_7.peg

90. H2O Transport via Diffusion
   H2O [extracellular space] <-> H2O [cytosol]

91. h2s transport (diffusion)
   Hydrogen sulfide [extracellular space] <-> Hydrogen sulfide [cytosol]

92. Heme transport via ABC system, EC 3.6.3.41
   ATP [cytosol] + H2O [cytosol] + Protoheme [extracellular space] -> ADP [cytosol] + H+ [cytosol] + Protoheme [cytosol] + phosphate [cytosol]
   Genes: (SA21262_RS06875 or SA21262_RS13075 or SA21262_RS11800) and SA21262_RS11805 and SA21262_RS11810

93. Mercury (Hg+2) ABC transporter
   ATP [cytosol] + H2O [cytosol] + Hg2+ [cytosol] -> ADP [cytosol] + H+ [cytosol] + Hg2+ [extracellular space] + phosphate [cytosol]
   Genes: SA21262_RS14675 or SA21262_RS15100

94. Transport of L-Histidine by Y+ Transporter
   L-histidine [cytosol] <-> L-histidine [extracellular space]
   Genes: 904745.3.32_16.peg

95. Hydroxymethylpyrimidine transport via ABC
   4-Amino-5-hydroxymethyl-2-methylpyrimidine [extracellular space] + ATP [cytosol] + H2O [cytosol] -> 4-Amino-5-hydroxymethyl-2-methylpyrimidine [cytosol] + ADP [cytosol] + H+ [cytosol] + phosphate [cytosol]
   Genes: 904745.3.1837_28.peg or 904745.3.1838_29.peg

96. L-isoleucine reversible transport via proton symport
   H+ [extracellular space] + L-isoleucine [extracellular space] <-> H+ [cytosol] + L-isoleucine [cytosol]
   Genes: SA21262_RS14045 or SA21262_RS14880 or SA21262_RS05630

97. Transport of L-Isoleucine  via Sodium Symport
   L-isoleucine [extracellular space] + Sodium [extracellular space] -> L-isoleucine [cytosol] + Sodium [cytosol]
   Genes: 904745.3.2104_27.peg or 904745.3.262_27.peg

98. Inosine Transport in via Proton Symport, Reversible
   H+ [extracellular space] + Inosine [extracellular space] <-> H+ [cytosol] + Inosine [cytosol]
   Genes: SA21262_RS05675

99. Lactose transport via PEP:Pyr PTS, EC 2.8.3.1
   Lactose [extracellular space] + Phosphoenolpyruvate [cytosol] -> Lactose 6-phosphate [cytosol] + Pyruvate [cytosol]
   Genes: SA21262_RS11735 or SA21262_RS11730 or SA21262_RS11735

100. L-leucine reversible transport via proton symport
   H+ [extracellular space] + L-leucine [extracellular space] <-> H+ [cytosol] + L-leucine [cytosol]
   Genes: SA21262_RS05630 or SA21262_RS14880 or SA21262_RS14045

101. Transport of L-Leucine via Sodium Symport
   L-leucine [extracellular space] + Sodium [extracellular space] -> L-leucine [cytosol] + Sodium [cytosol]
   Genes: 904745.3.2104_27.peg or 904745.3.262_27.peg

102. L-lysine transport out via proton antiport (cytoplasm to extracellular)
   H+ [extracellular space] + L-lysine [cytosol] -> H+ [cytosol] + L-lysine [extracellular space]
   Genes: SA21262_RS06250

103. L-Lactate Reversible Transport via Proton Symport
   H+ [extracellular space] + L-lactate [extracellular space] <-> H+ [cytosol] + L-lactate [cytosol]
   Genes: SA21262_RS07025 or SA21262_RS09180

104. na1[c]/malate symporter
   L-malate [extracellular space] + Sodium [extracellular space] <-> L-malate [cytosol] + Sodium [cytosol]
   Genes: SA21262_RS06730

105. L-malate reversible transport via proton symport
   H+ [extracellular space] + L-malate [extracellular space] <-> H+ [cytosol] + L-malate [cytosol]
   Genes: SA21262_RS06730

106. maltohexaose transport via ABC system
   ATP [cytosol] + H2O [cytosol] + Maltohexaose [extracellular space] -> ADP [cytosol] + H+ [cytosol] + Maltohexaose [cytosol] + phosphate [cytosol]
   Genes: SA21262_RS14985 or SA21262_RS14990 or SA21262_RS14975 or SA21262_RS14980

107. Maltotriose transport via ABC system, EC 3.6.3
   ATP [cytosol] + H2O [cytosol] + maltotriose [extracellular space] -> ADP [cytosol] + H+ [cytosol] + maltotriose [cytosol] + phosphate [cytosol]
   Genes: SA21262_RS14990 and SA21262_RS14975 and SA21262_RS14980 and SA21262_RS14985

108. maltose transport via ABC system, EC 3.6.3.19
   ATP [cytosol] + H2O [cytosol] + Maltose [extracellular space] -> ADP [cytosol] + H+ [cytosol] + Maltose [cytosol] + phosphate [cytosol]
   Genes: SA21262_RS14975 or SA21262_RS14975 or (SA21262_RS14985 and SA21262_RS14980 and SA21262_RS14990)

109. maltose transport via PEP:Pyr PTS
   Maltose [extracellular space] + Phosphoenolpyruvate [cytosol] -> Maltose 6-phosphate [cytosol] + Pyruvate [cytosol]
   Genes: SA21262_RS06040 and unknown gene and SA21262_RS13615 and SA21262_RS06040

110. Mannose-6-phosphate transport via phosphate antiport
   D-Mannose 6-phosphate [extracellular space] + 2 phosphate [cytosol] -> D-Mannose 6-phosphate [cytosol] + 2 phosphate [extracellular space]
   Genes: SA21262_RS15015

111. mannose transport via ABC transporter
   ATP [cytosol] + H2O [cytosol] + D-Mannose [extracellular space] -> ADP [cytosol] + H+ [cytosol] + D-Mannose [cytosol] + phosphate [cytosol]

112. D-mannose transport via PEP:Pyr PTS
   D-Mannose [extracellular space] + Phosphoenolpyruvate [cytosol] -> D-Mannose 6-phosphate [cytosol] + Pyruvate [cytosol]
   Genes: unknown gene and SA21262_RS13615 and SA21262_RS06495 and SA21262_RS06495 and SA21262_RS06495

113. L-methionyl-L-alanine transport via ABC system
   ATP [cytosol] + H2O [cytosol] + L-methionyl-L-alanine [extracellular space] -> ADP [cytosol] + H+ [cytosol] + L-methionyl-L-alanine [cytosol] + phosphate [cytosol]
   Genes: (SA21262_RS08625 or SA21262_RS08605) or (SA21262_RS08635 or SA21262_RS08595) or (SA21262_RS08620 or SA21262_RS08600) or SA21262_RS08695 or (SA21262_RS06065 or SA21262_RS08615 or SA21262_RS08610)

114. D-methionine transport via ABC system
   ATP [cytosol] + H2O [cytosol] + D-Methionine [extracellular space] -> ADP [cytosol] + H+ [cytosol] + D-Methionine [cytosol] + phosphate [cytosol]
   Genes: unknown gene and (SA21262_RS06315 or SA21262_RS08220) and (SA21262_RS06320 or SA21262_RS08215)

115. L-methionine S-oxide transport via ABC system
   ATP [cytosol] + H2O [cytosol] + L-Methionine Sulfoxide [extracellular space] -> ADP [cytosol] + H+ [cytosol] + L-Methionine Sulfoxide [cytosol] + phosphate [cytosol]
   Genes: (SA21262_RS08220 or SA21262_RS06315) and unknown gene and (SA21262_RS08215 or SA21262_RS06320)

116. L-methionine R-oxide transport via ABC system
   ATP [cytosol] + H2O [cytosol] + L-methionine-R-sulfoxide [extracellular space] -> ADP [cytosol] + H+ [cytosol] + L-methionine-R-sulfoxide [cytosol] + phosphate [cytosol]
   Genes: unknown gene and (SA21262_RS06315 or SA21262_RS08220) and (SA21262_RS08215 or SA21262_RS06320)

117. L-methionine transport via ABC system
   ATP [cytosol] + H2O [cytosol] + L-methionine [extracellular space] -> ADP [cytosol] + H+ [cytosol] + L-methionine [cytosol] + phosphate [cytosol]
   Genes: 904745.3.1741_23.peg or 904745.3.380_23.peg or 904745.3.382_25.peg or 904745.3.756_25.peg or 904745.3.757_24.peg or 904745.3.758_23.peg

118. L-methionine reversible transport via proton symport
   H+ [extracellular space] + L-methionine [extracellular space] <-> H+ [cytosol] + L-methionine [cytosol]
   Genes: 904745.3.42.peg

119. Menaquinone Secretion/ Uptake (Menaquinone 8)
   Menaquinone 8 [cytosol] <-> Menaquinone 8 [extracellular space]

120. mannitol transport via PEP:Pyr PTS
   D-Mannitol [extracellular space] + Phosphoenolpyruvate [cytosol] -> D-Mannitol 1-phosphate [cytosol] + Pyruvate [cytosol]
   Genes: unknown gene and SA21262_RS16565 and SA21262_RS13615 and SA21262_RS16575 and SA21262_RS16565

121. manganese transport via ABC system, EC 3.6.3.35
   ATP [cytosol] + H2O [cytosol] + Mn2+ [extracellular space] -> ADP [cytosol] + H+ [cytosol] + Mn2+ [cytosol] + phosphate [cytosol]
   Genes: SA21262_RS16860 and unknown gene and SA21262_RS16850 and SA21262_RS16855

122. manganese transport in via proton symport
   H+ [extracellular space] + Mn2+ [extracellular space] -> H+ [cytosol] + Mn2+ [cytosol]
   Genes: SA21262_RS13720

123. Menaquinone 7 secretion
   Menaquinone 7 [cytosol] -> Menaquinone 7 [extracellular space]

124. Nicotinic acid transport by proton symport reversible
   H+ [cytosol] + Nicotinate [cytosol] <-> H+ [extracellular space] + Nicotinate [extracellular space]

125. sodium transport out via proton antiport
   H+ [extracellular space] + Sodium [cytosol] -> H+ [cytosol] + Sodium [extracellular space]
   Genes: (SA21262_RS12895 or SA21262_RS16845 or SA21262_RS08820) or (SA21262_RS15550 and (SA21262_RS08820 or SA21262_RS16845 or SA21262_RS12895))

126. Nicotinamide transport by proton symport reversible
   H+ [cytosol] + Nicotinamide [cytosol] <-> H+ [extracellular space] + Nicotinamide [extracellular space]

127. Transport of Ammonium ion, EC 3.2.1.18
   Ammonium [extracellular space] <-> Ammonium [cytosol]

128. nickel transport via ABC system, EC 3.6.3.24
   ATP [cytosol] + H2O [cytosol] + nickel [extracellular space] -> ADP [cytosol] + H+ [cytosol] + nickel [cytosol] + phosphate [cytosol]
   Genes: SA21262_RS06745

129. nitrate transport in via proton symport
   H+ [extracellular space] + Nitrate [extracellular space] -> H+ [cytosol] + Nitrate [cytosol]
   Genes: SA21262_RS09075

130. nitrate transport in via nitrite antiport
   Nitrite [cytosol] + Nitrate [extracellular space] -> Nitrite [extracellular space] + Nitrate [cytosol]
   Genes: 904745.3.936_9.peg

131. O2 transport in via diffusion
   O2 [extracellular space] -> O2 [cytosol]

132. Lead (Pb+2) ABC transporter
   ATP [cytosol] + H2O [cytosol] + Lead [cytosol] -> ADP [cytosol] + H+ [cytosol] + Lead [extracellular space] + phosphate [cytosol]
   Genes: SA21262_RS15100 or SA21262_RS14675

133. pimelate transport via diffusion, reversible
   Pimelate [extracellular space] <-> Pimelate [cytosol]

134. phosphate transport via ABC system, EC 3.6.3.27
   ATP [cytosol] + H2O [cytosol] + phosphate [extracellular space] -> ADP [cytosol] + H+ [cytosol] + 2 phosphate [cytosol]
   Genes: SA21262_RS14140 and SA21262_RS14135 and SA21262_RS14145 and SA21262_RS14130

135. PIt6b irreversible
   H+ [extracellular space] + phosphate [extracellular space] -> H+ [cytosol] + phosphate [cytosol]
   Genes: SA21262_RS17010

136. PIt7ir
   3 Sodium [extracellular space] + phosphate [extracellular space] -> 3 Sodium [cytosol] + phosphate [cytosol]
   Genes: SA21262_RS07050

137. Pantothenate sodium symporter
   Sodium [extracellular space] + (R)-Pantothenate [extracellular space] -> Sodium [cytosol] + (R)-Pantothenate [cytosol]
   Genes: 904745.3.2308_1.peg

138. Diphosphate export via proton symport
   H+ [cytosol] + Diphosphate [cytosol] -> H+ [extracellular space] + Diphosphate [extracellular space]
   Genes: SA21262_RS17010

139. Transport of Proline via Pat4
   L-proline [extracellular space] <-> L-proline [cytosol]
   Genes: SA21262_RS11970

140. L proline transport in via proton symport
   H+ [extracellular space] + L-proline [extracellular space] -> H+ [cytosol] + L-proline [cytosol]
   Genes: SA21262_RS11970

141. Na+/Proline-L Symporter
   Sodium [extracellular space] + L-proline [extracellular space] -> Sodium [cytosol] + L-proline [cytosol]
   Genes: SA21262_RS15895

142. Putrescine-ABC transport, EC 3.6.3.31
   ATP [cytosol] + H2O [cytosol] + Putrescine [extracellular space] -> ADP [cytosol] + H+ [cytosol] + phosphate [cytosol] + Putrescine [cytosol]
   Genes: unknown gene and SA21262_RS13700 and unknown genes and SA21262_RS13705 and SA21262_RS13695 and SA21262_RS13690

143. riboflavin transport in via proton symport reversible
   H+ [extracellular space] + Riboflavin [extracellular space] <-> H+ [cytosol] + Riboflavin [cytosol]
   Genes: SA21262_RS09935

144. salicin transport via PEP:Pyr PTS
   Phosphoenolpyruvate [cytosol] + Salicin [extracellular space] -> Pyruvate [cytosol] + Salicin 6-phosphate [cytosol]
   Genes: unknown genes and SA21262_RS13615

145. D sorbitol transport via PEPPyr PTS
   Phosphoenolpyruvate [cytosol] + D-glucitol [extracellular space] -> Pyruvate [cytosol] + D-Sorbitol 6-phosphate [cytosol]
   Genes: unknown genes and SA21262_RS13615 and unknown genes

146. L-serine reversible transport via proton symport
   H+ [extracellular space] + L-serine [extracellular space] <-> H+ [cytosol] + L-serine [cytosol]
   Genes: SA21262_RS11210 or SA21262_RS08825

147. Siroheme transport via ABC system
   ATP [cytosol] + H2O [cytosol] + Siroheme [extracellular space] -> ADP [cytosol] + H+ [cytosol] + phosphate [cytosol] + Siroheme [cytosol]

148. sulfate transport in via proton symport
   H+ [extracellular space] + sulfate [extracellular space] <-> H+ [cytosol] + sulfate [cytosol]

149. spermidine transport via ABC system, EC 3.6.3.31
   ATP [cytosol] + H2O [cytosol] + Spermidine [extracellular space] -> ADP [cytosol] + H+ [cytosol] + phosphate [cytosol] + Spermidine [cytosol]
   Genes: SA21262_RS13695 and unknown gene and SA21262_RS13705 and SA21262_RS13690 and unknown genes and SA21262_RS13700

150. succinate transport via proton symport
   H+ [extracellular space] + Succinate [extracellular space] <-> H+ [cytosol] + Succinate [cytosol]

151. sucrose transport via PEP:Pyr PTS, EC 2.7.1.69
   Phosphoenolpyruvate [cytosol] + Sucrose [extracellular space] -> Pyruvate [cytosol] + Sucrose 6-phosphate [cytosol]
   Genes: SA21262_RS09120 and unknown gene and SA21262_RS13615 and SA21262_RS09120

152. Thymidine Transport in via Proton Symport Reversible
   H+ [extracellular space] + Thymidine [extracellular space] <-> H+ [cytosol] + Thymidine [cytosol]
   Genes: SA21262_RS05675

153. Thymidine Transport in via Sodium Symport
   Sodium [extracellular space] + Thymidine [extracellular space] -> Sodium [cytosol] + Thymidine [cytosol]
   Genes: SA21262_RS05595

154. thiamine transport via ABC system
   ATP [cytosol] + H2O [cytosol] + Thiamin [extracellular space] -> ADP [cytosol] + H+ [cytosol] + phosphate [cytosol] + Thiamin [cytosol]

155. Thiamine Transprot (Passive - Red Blood Cell)
   Thiamin [extracellular space] <-> Thiamin [cytosol]

156. Trimethylamine N-oxide transport via proton symport, reversible
   H+ [extracellular space] + Trimethylamine N-oxide [extracellular space] <-> H+ [cytosol] + Trimethylamine N-oxide [cytosol]

157. Trimethylamine transport via proton symport, reversible
   H+ [extracellular space] + trimethylamine [extracellular space] <-> H+ [cytosol] + trimethylamine [cytosol]

158. trehalose transport via PEP:Pyr PTS, EC 2.7.1.69
   Phosphoenolpyruvate [cytosol] + Trehalose [extracellular space] -> Pyruvate [cytosol] + alpha,alpha-Trehalose 6-phosphate [cytosol]
   Genes: SA21262_RS08160 and SA21262_RS08160 and SA21262_RS13615 and unknown gene

159. uracil transport in via proton symport
   H+ [extracellular space] + uracil [extracellular space] -> H+ [cytosol] + uracil [cytosol]
   Genes: SA21262_RS04765

160. Urea Transport via Facilitate Diffusion
   Urea [extracellular space] <-> Urea [cytosol]
   Genes: SA21262_RS15485

161. Uridine Transport in via Proton Symport Reversible
   H+ [extracellular space] + Uridine [extracellular space] <-> H+ [cytosol] + Uridine [cytosol]
   Genes: SA21262_RS05675

162. Uridine Transport in via Sodium Symport
   Sodium [extracellular space] + Uridine [extracellular space] -> Sodium [cytosol] + Uridine [cytosol]
   Genes: SA21262_RS05595

163. L-valine reversible transport via proton symport
   H+ [extracellular space] + L-valine [extracellular space] <-> H+ [cytosol] + L-valine [cytosol]
   Genes: SA21262_RS05630 or SA21262_RS14045 or SA21262_RS14880

164. L-Valine Transport in via Sodium Symport
   Sodium [extracellular space] + L-valine [extracellular space] -> Sodium [cytosol] + L-valine [cytosol]
   Genes: 904745.3.2104_27.peg or 904745.3.262_27.peg

165. xanthine transport in via proton symport
   H+ [extracellular space] + Xanthine [extracellular space] -> H+ [cytosol] + Xanthine [cytosol]
   Genes: 904745.3.1580.peg

166. zinc transport via ABC system, EC 3.6.3.5
   ATP [cytosol] + H2O [cytosol] + Zinc [extracellular space] -> ADP [cytosol] + H+ [cytosol] + phosphate [cytosol] + Zinc [cytosol]
   Genes: SA21262_RS10575 and SA21262_RS10570 and unknown gene

167. Major Facilitator (Mfs) Tcdb:2.A.18.6.3
   L-glutamate [extracellular space] + Sodium [extracellular space] -> L-glutamate [cytosol] + Sodium [cytosol]
   Genes: SA21262_RS09305

168. Free Diffusion
   formaldehyde [extracellular space] <-> formaldehyde [cytosol]

169. Y+Lat2 Utilized Transport
   L-arginine [extracellular space] + Ornithine [cytosol] <-> L-arginine [cytosol] + Ornithine [extracellular space]
   Genes: 904745.3.1762.peg or 904745.3.597.peg

170. Major Facilitator(MFS) TCDB:2.A.1.14.6
   Chloride [extracellular space] <-> Chloride [cytosol]

171. Adenosylcobalamin transport via ABC system
   Adenosylcobalamin [extracellular space] + ATP [cytosol] + H2O [cytosol] -> Adenosylcobalamin [cytosol] + ADP [cytosol] + H+ [cytosol] + phosphate [cytosol]
   Genes: 904745.3.2480_55.peg

172. Release of B12 by SIMPle Diffusion
   Adenosylcobalamin [cytosol] -> Adenosylcobalamin [extracellular space]

173. Cob(1)alamin transport via ABC system, EC 3.6.3.33
   ATP [cytosol] + Cob(I)alamin [extracellular space] + H2O [cytosol] -> ADP [cytosol] + Cob(I)alamin [cytosol] + H+ [cytosol] + phosphate [cytosol]

174. Cobalamin secretion
   Cob(I)alamin [cytosol] -> Cob(I)alamin [extracellular space]

175. Copper transport via ABC system, EC 3.6.3.4
   ATP [cytosol] + Cu2+ [extracellular space] + H2O [cytosol] -> ADP [cytosol] + Cu2+ [cytosol] + H+ [cytosol] + phosphate [cytosol]
   Genes: SA21262_RS15100 or SA21262_RS14675

176. Copper export via ATPase, EC 3.6.3, 3.6.3.4
   ATP [cytosol] + Cu2+ [cytosol] + H2O [cytosol] -> ADP [cytosol] + Cu2+ [extracellular space] + H+ [cytosol] + phosphate [cytosol]
   Genes: SA21262_RS14675 or SA21262_RS15100

177. H+/K+ Gastric/Non-Gastric P-ATPase And ABC ATPase, EC 3.6.3.10, 3.6.3.12
   ATP [cytosol] + H2O [cytosol] + potassium [extracellular space] -> ADP [cytosol] + H+ [extracellular space] + potassium [cytosol] + phosphate [cytosol]
   Genes: SA21262_RS07825 or SA21262_RS07830 or SA21262_RS07820

178. potassium transport via uniport reversible (facilitated diffusion)
   potassium [extracellular space] <-> potassium [cytosol]

179. potassium proton antiporter irreversible
   H+ [extracellular space] + potassium [cytosol] -> H+ [cytosol] + potassium [extracellular space]
   Genes: SA21262_RS13635

180. ammonium transport out via K+ antiport
   potassium [cytosol] + Ammonium [extracellular space] -> potassium [extracellular space] + Ammonium [cytosol]
   Genes: SA21262_RS12750

181. magnesium transport via ABC system, EC 3.6.3.2
   ATP [cytosol] + H2O [cytosol] + magnesium [extracellular space] -> ADP [cytosol] + H+ [cytosol] + magnesium [cytosol] + phosphate [cytosol]

182. magnesium transport in/out via permease (no H+)
   magnesium [cytosol] <-> magnesium [extracellular space]
   Genes: SA21262_RS09125 or SA21262_RS09295

183. D-ribose transport out via ABC system
   ATP [cytosol] + H2O [cytosol] + D-ribose [cytosol] -> ADP [cytosol] + H+ [cytosol] + phosphate [cytosol] + D-ribose [extracellular space]
   Genes: unknown genes and SA21262_RS12560 and unknown gene

184. D-ribose transport via ABC system, EC 3.6.3.17
   ATP [cytosol] + H2O [cytosol] + D-ribose [extracellular space] -> ADP [cytosol] + H+ [cytosol] + phosphate [cytosol] + D-ribose [cytosol]
   Genes: unknown genes and SA21262_RS12560) or SA21262_RS12555